De Novo Triacylglycerol Biosynthesis TG(22:0/18:4(6Z,9Z,12Z,15Z)/14:1(9Z)) (SMP0153499, PW155168)

Organism: Bos taurus
Category: Metabolite Pathway / Metabolic
Propagated by homology from SMP0019964

Summary
A triglyceride (TG, triacylglycerol, TAG, or triacylglyceride) is an ester derived from glycerol and three fatty acids. Triglycerides are the main constituents of body fat in humans and other animals, as well as vegetable fat. They are also present in the blood to enable the bidirectional transference of adipose fat and blood glucose from the liver, and are a major component of human skin oils. (Wikipedia) De novo biosynthesis of triglycerides is also known as the phosphatidic acid pathway, and it is mainly associated with the liver and adipose tissue. All membrane-localized enzymes are coloured dark green in the image. First, dihydroxyacetone phosphate (or glycerone phosphate) from glycolysis is used by the cytosolic enzyme glycerol-3-phosphate dehydrogenase [NAD(+)] to synthesize sn-glycerol 3-phosphate. Second, the mitochondrial outer membrane enzyme glycerol-3-phosphate acyltransferase esterifies an acyl-group to the sn-1 position of sn-glycerol 3-phosphate to form 1-acyl-sn-glycerol 3-phosphate (lysophosphatidic acid or LPA). The next three steps are localized to the endoplasmic reticulum membrane. The enzyme 1-acyl-sn-glycerol-3-phosphate acyltransferase converts LPA into phosphatidic acid (1,2-diacyl-sn-glycerol 3-phosphate) by esterifying an acyl-group to the sn-2 position of the glycerol backbone. Next, magnesium-dependent phosphatidate phosphatase catalyzes the conversion of phosphatidic acid into diacylglycerol. Last, the enzyme diacylglycerol O-acyltransferase synthesizes triacylglycerol from diacylglycerol and a fatty acyl-CoA.

Proteins
Glycerol-3-phosphate dehydrogenase [NAD(+)], cytoplasmic (GPD1, Q5EA88)

Metabolites
Coenzyme A; DG(22:0/18:4(6Z,9Z,12Z,15Z)/0:0); Dihydroxyacetone phosphate; Docosanoyl-CoA; Glycerol 3-phosphate; Hydrogen Ion; LysoPA(22:0/0:0); Myristoleoyl-CoA; NAD; NADH; PA(22:0/18:4(6Z,9Z,12Z,15Z)); Phosphate; Stearidonoyl-CoA; TG(22:0/18:4(6Z,9Z,12Z,15Z)/14:1(9Z)); Water

Reactions among these elements
1. Dihydroxyacetone phosphate + NADH => Glycerol 3-phosphate + NAD; enzyme: Glycerol-3-phosphate dehydrogenase [NAD(+)], cytoplasmic (GPD1)
2. Docosanoyl-CoA + Glycerol 3-phosphate => Coenzyme A + LysoPA(22:0/0:0); enzyme: Glycerol-3-phosphate acyltransferase (GNPAT)
3. LysoPA(22:0/0:0) + Stearidonoyl-CoA => Coenzyme A + PA(22:0/18:4(6Z,9Z,12Z,15Z)); enzyme: 1-Acyl-sn-glycerol-3-phosphate acyltransferase
4. PA(22:0/18:4(6Z,9Z,12Z,15Z)) + Water => DG(22:0/18:4(6Z,9Z,12Z,15Z)/0:0) + Phosphate; enzyme: Phosphatidate phosphatase
5. DG(22:0/18:4(6Z,9Z,12Z,15Z)/0:0) + Myristoleoyl-CoA => TG(22:0/18:4(6Z,9Z,12Z,15Z)/14:1(9Z)) + Coenzyme A; enzyme: Diacylglycerol O-acyltransferase

References
PMID 16305752, PMID 16276094, PMID 11860120, PMID 19393038, PMID 11827942, PMID 12077321